De Novo Triacylglycerol Biosynthesis TG(16:1(9Z)/18:0/18:3(9Z,12Z,15Z)) (SMP0074252, PW075268)

Organism: Bos taurus
Category: Metabolic

Description
A triglyceride (TG, triacylglycerol, TAG, or triacylglyceride) is an ester derived from glycerol and three fatty acids. Triglycerides are the main constituents of body fat in humans and other animals, as well as vegetable fat. They are also present in the blood to enable the bidirectional transference of adipose fat and blood glucose from the liver, and are a major component of human skin oils (Wikipedia). De novo biosynthesis of triglycerides is also known as the phosphatidic acid pathway, and it is mainly associated with the liver and adipose tissue. All membrane-localized enzymes are coloured dark green in the image. First, dihydroxyacetone phosphate (or glycerone phosphate) from glycolysis is used by the cytosolic enzyme glycerol-3-phosphate dehydrogenase [NAD(+)] to synthesize sn-glycerol 3-phosphate. Second, the mitochondrial outer membrane enzyme glycerol-3-phosphate acyltransferase esterifies an acyl-group to the sn-1 position of sn-glycerol 3-phosphate to form 1-acyl-sn-glycerol 3-phosphate (lysophosphatidic acid or LPA). The next three steps are localized to the endoplasmic reticulum membrane. The enzyme 1-acyl-sn-glycerol-3-phosphate acyltransferase converts LPA into phosphatidic acid (1,2-diacyl-sn-glycerol 3-phosphate) by esterifying an acyl-group to the sn-2 position of the glycerol backbone. Next, magnesium-dependent phosphatidate phosphatase catalyzes the conversion of phosphatidic acid into diacylglycerol. Last, the enzyme diacylglycerol O-acyltransferase synthesizes triacylglycerol from diacylglycerol and a fatty acyl-CoA.

Steps
1. NADH + Dihydroxyacetone phosphate + Hydrogen Ion => NAD + Glycerol 3-phosphate; enzyme: Glycerol-3-phosphate dehydrogenase [NAD(+)], cytoplasmic (GPD1)
2. Palmitoleyl-CoA + Glycerol 3-phosphate => Coenzyme A + LPA(16:1(9Z)/0:0); enzyme: Dihydroxyacetone phosphate acyltransferase (GNPAT)
3. Transport: LPA(16:1(9Z)/0:0) [Mitochondrial Outer Membrane] => LPA(16:1(9Z)/0:0) [Endoplasmic Reticulum Membrane]
4. Stearoyl-CoA + LPA(16:1(9Z)/0:0) => Coenzyme A + PA(16:1(9Z)/18:0); enzyme: 1-acyl-sn-glycerol-3-phosphate acyltransferase alpha (AGPAT1)
5. PA(16:1(9Z)/18:0) + Water => Phosphate + DG(16:1(9Z)/18:0/0:0); enzyme: Lipin 1 (LPIN1)
6. alpha-Linolenoyl-CoA + DG(16:1(9Z)/18:0/0:0) => Coenzyme A + TG(16:1(9Z)/18:0/18:3(9Z,12Z,15Z)); enzyme: Diacylglycerol O-acyltransferase 1 (DGAT1)

Linked pathways
Glycolysis via Dihydroxyacetone phosphate

Proteins
Glycerol-3-phosphate dehydrogenase [NAD(+)], cytoplasmic (GPD1, Q5EA88); Dihydroxyacetone phosphate acyltransferase (GNPAT, A4IF87); Lipin 1 (LPIN1, E1BPE8); Diacylglycerol O-acyltransferase 1 (DGAT1, Q8MK44); 1-acyl-sn-glycerol-3-phosphate acyltransferase alpha (AGPAT1, Q95JH2)

Metabolites
Coenzyme A; DG(16:1(9Z)/18:0/0:0); Dihydroxyacetone phosphate; Glycerol 3-phosphate; Hydrogen Ion; LPA(16:1(9Z)/0:0); NAD; NADH; PA(16:1(9Z)/18:0); Palmitoleyl-CoA; Phosphate; Stearoyl-CoA; TG(16:1(9Z)/18:0/18:3(9Z,12Z,15Z)); Water; alpha-Linolenoyl-CoA